A KEGG organism pathway
Organism: Mucilaginibacter aureus (Prokaryotes > Bacteria > Bacteroidota > Mucilaginibacter)
The steps and any description are KEGG's general ones. This genome's genes are matched to them by orthology.
Only part of this genome's gene assignments is listed here.

## Reactions
- Acetyl-[acyl-carrier protein] + Malonyl-[acyl-carrier protein] => Acetoacetyl-[acp]. Acetyl-[acyl-carrier protein] + Malonyl-[acyl-carrier protein] <=> Acetoacetyl-[acp] + CO2 + Acyl-carrier protein (R04355, EC 2.3.1.179). Catalysed by 3-oxoacyl-[acyl-carrier-protein] synthase II: fabF (ACFGVR_02505), fabF (ACFGVR_23455).
- Butyryl-[acp] + Malonyl-[acyl-carrier protein] => 3-Oxohexanoyl-[acp]. Butyryl-[acp] + Malonyl-[acyl-carrier protein] <=> 3-Oxohexanoyl-[acp] + CO2 + Acyl-carrier protein (R04952, EC 2.3.1.179). Catalysed by 3-oxoacyl-[acyl-carrier-protein] synthase II: fabF.
- Hexanoyl-[acp] + Malonyl-[acyl-carrier protein] => 3-Oxooctanoyl-[acp]. Hexanoyl-[acp] + Malonyl-[acyl-carrier protein] <=> 3-Oxooctanoyl-[acp] + CO2 + Acyl-carrier protein (R04957, EC 2.3.1.179). Catalysed by 3-oxoacyl-[acyl-carrier-protein] synthase II: fabF.
- Octanoyl-[acp] + Malonyl-[acyl-carrier protein] => 3-Oxodecanoyl-[acp]. Octanoyl-[acp] + Malonyl-[acyl-carrier protein] <=> 3-Oxodecanoyl-[acp] + CO2 + Acyl-carrier protein (R04960, EC 2.3.1.179). Catalysed by 3-oxoacyl-[acyl-carrier-protein] synthase II: fabF.
- Decanoyl-[acp] + Malonyl-[acyl-carrier protein] => 3-Oxododecanoyl-[acp]. Decanoyl-[acp] + Malonyl-[acyl-carrier protein] <=> 3-Oxododecanoyl-[acp] + CO2 + Acyl-carrier protein (R04963, EC 2.3.1.179). Catalysed by 3-oxoacyl-[acyl-carrier-protein] synthase II: fabF.
- Dodecanoyl-[acyl-carrier protein] + Malonyl-[acyl-carrier protein] => 3-Oxotetradecanoyl-[acp]. Dodecanoyl-[acyl-carrier protein] + Malonyl-[acyl-carrier protein] <=> 3-Oxotetradecanoyl-[acp] + CO2 + Acyl-carrier protein (R04726, EC 2.3.1.179). Catalysed by 3-oxoacyl-[acyl-carrier-protein] synthase II: fabF.
- Tetradecanoyl-[acp] + Malonyl-[acyl-carrier protein] => 3-Oxohexadecanoyl-[acp]. Tetradecanoyl-[acp] + Malonyl-[acyl-carrier protein] <=> 3-Oxohexadecanoyl-[acp] + CO2 + Acyl-carrier protein (R04968, EC 2.3.1.179). Catalysed by 3-oxoacyl-[acyl-carrier-protein] synthase II: fabF.
- Acetyl-CoA => Malonyl-CoA. ATP + Acetyl-CoA + HCO3- <=> ADP + Orthophosphate + Malonyl-CoA (R00742, EC 6.4.1.2). Catalysed by acetyl-CoA carboxylase, biotin carboxylase subunit: accC (ACFGVR_02650), accC (ACFGVR_10265); acetyl-CoA carboxylase carboxyl transferase subunit beta: accD (ACFGVR_23195).
- Hexadecanoyl-[acp] => 3-Oxostearoyl-[acp]. Hexadecanoyl-[acp] + Malonyl-[acyl-carrier protein] <=> 3-Oxostearoyl-[acp] + Acyl-carrier protein + CO2 (R07762, EC 2.3.1.179). Catalysed by 3-oxoacyl-[acyl-carrier-protein] synthase II: fabF.

This pathway is Fatty acid metabolism - Mucilaginibacter aureus.
KEGG pathway maue01212
Class: Pathway map
